# Cardiolipin Biosynthesis CL(i-13:0/i-14:0/i-24:0/i-19:0) (SMP0057857, PW058782)

Organism: Homo sapiens
Category: Disease

## Description
Cardiolipin (CL) is an important component of the inner mitochondrial membrane where it constitutes about 20% of the total lipid composition. It is essential for the optimal function of numerous enzymes that are involved in mitochondrial energy metabolism. (Wikipedia) Cardiolipin biosynthesis occurs mainly in the mitochondria, but there also exists an alternative synthesis route for CDP-diacylglycerol that takes place in the endoplasmic reticulum. This second route may supplement this pathway. All membrane-localized enzymes are coloured dark green in the image. First, dihydroxyacetone phosphate (or glycerone phosphate) from glycolysis is used by the cytosolic enzyme glycerol-3-phosphate dehydrogenase [NAD(+)] to synthesize sn-glycerol 3-phosphate. Second, the mitochondrial outer membrane enzyme glycerol-3-phosphate acyltransferase esterifies an acyl-group to the sn-1 position of sn-glycerol 3-phosphate to form 1-acyl-sn-glycerol 3-phosphate (lysophosphatidic acid or LPA). Third, the enzyme 1-acyl-sn-glycerol-3-phosphate acyltransferase converts LPA into phosphatidic acid (PA or 1,2-diacyl-sn-glycerol 3-phosphate) by esterifying an acyl-group to the sn-2 position of the glycerol backbone. PA is then transferred to the inner mitochondrial membrane to continue cardiolipin synthesis. Fourth, magnesium-dependent phosphatidate cytidylyltransferase catalyzes the conversion of PA into CDP-diacylglycerol. Fifth, CDP-diacylglycerol--glycerol-3-phosphate 3-phosphatidyltransferase synthesizes phosphatidylglycerophosphate (PGP). Sixth, phosphatidylglycerophosphatase and protein-tyrosine phosphatase dephosphorylates PGP to form phosphatidylglycerol (PG). Last, cardiolipin synthase catalyzes the synthesis of cardiolipin by transferring a phosphatidyl group from a second CDP-diacylglycerol to PG. It requires a divalent metal cation cofactor. Newly synthesized cardiolipins undergo remodeling, a process carried out by the enzyme tafazzin. A mutated tafazzin gene disrupts this post-synthetic remodeling and causes Barth syndrome (BTHS), an X-linked human disease (PMID: 16973164). BTHS patients seem to lack acyl specificity and consequently, many potential cardiolipin species can exist (PMID: 16226238).

## Reactions and transport
1. NADH + Dihydroxyacetone phosphate + Hydrogen Ion => NAD + Glycerol 3-phosphate; catalyst: Glycerol-3-phosphate dehydrogenase [NAD(+)], cytoplasmic (GPD1)
2. Isotridecanoyl-CoA + Glycerol 3-phosphate => Coenzyme A + LPA(i-13:0/0:0); catalyst: Glycerol-3-phosphate acyltransferase 1, mitochondrial (GPAM)
3. LPA(i-13:0/0:0) + Isotetradecanoyl-CoA => Coenzyme A + PA(i-13:0/i-14:0); catalyst: 1-acyl-sn-glycerol-3-phosphate acyltransferase epsilon (AGPAT5)
4. Cytidine triphosphate + PA(i-13:0/i-14:0) => CDP-DG(i-13:0/i-14:0) + Pyrophosphate; catalyst: Phosphatidate cytidylyltransferase 2 (CDS2); EC 2.7.7.41
5. CDP-DG(i-13:0/i-14:0) + Glycerol 3-phosphate => Cytidine monophosphate + PGP(i-13:0/i-14:0); catalyst: CDP-diacylglycerol--glycerol-3-phosphate 3-phosphatidyltransferase, mitochondrial (PGS1); EC 2.7.8.5
6. Water + PGP(i-13:0/i-14:0) => Phosphate + PG(i-13:0/i-14:0); catalyst: Phosphatidylglycerophosphatase and protein-tyrosine phosphatase 1 (PTPMT1)
7. CDP-DG(i-24:0/i-19:0) + PG(i-13:0/i-14:0) => Cytidine monophosphate + CL(i-13:0/i-14:0/i-24:0/i-19:0); catalyst: Cardiolipin synthase (CRLS1)

## Linked pathways
Glycolysis via Dihydroxyacetone phosphate

## Proteins
Phosphatidate cytidylyltransferase 2 (CDS2, O95674); Cardiolipin synthase (CRLS1, Q9UJA2); CDP-diacylglycerol--glycerol-3-phosphate 3-phosphatidyltransferase, mitochondrial (PGS1, Q32NB8); Glycerol-3-phosphate acyltransferase 1, mitochondrial (GPAM, Q9HCL2); Glycerol-3-phosphate dehydrogenase [NAD(+)], cytoplasmic (GPD1, P21695); Phosphatidylglycerophosphatase and protein-tyrosine phosphatase 1 (PTPMT1, Q8WUK0); 1-acyl-sn-glycerol-3-phosphate acyltransferase epsilon (AGPAT5, Q9NUQ2)

## Metabolites
CDP-DG(i-13:0/i-14:0); CDP-DG(i-24:0/i-19:0); CL(i-13:0/i-14:0/i-24:0/i-19:0); Coenzyme A; Cytidine monophosphate; Cytidine triphosphate; Dihydroxyacetone phosphate; Glycerol 3-phosphate; Hydrogen Ion; Isotetradecanoyl-CoA; Isotridecanoyl-CoA; LPA(i-13:0/0:0); NAD; NADH; PA(i-13:0/i-14:0); PG(i-13:0/i-14:0); PGP(i-13:0/i-14:0); Phosphate; Pyrophosphate; Water

## References
PMID 16678169, PMID 21173190, PMID 22409430, PMID 18238778, PMID 16460752, PMID 24549054, PMID 7772607, PMID 14702039, PMID 17974005